Arginine and proline metabolism in Fusicatenibacter saccharivorans (metagenomic species pangenome msp_0154)
Subsystem of Gut microbiome atlas model msp_0154, a genome-scale metabolic model of Fusicatenibacter saccharivorans (metagenomic species pangenome msp_0154). It holds 16 reactions.
The model file names no subsystems; reactions are grouped by the subsystem or pathway that their identifiers have in BiGG, VMH, KEGG or MetaCyc, so a group may be only a fragment of its pathway.

- L-Arginine + H+ => CO2 + Agmatine in the cytosol. L-Arginine carboxy-lyase (EC 4.1.1.19), no gene assigned.
- H2O + Agmatine => Urea + Putrescine in the cytosol. Agmatine amidinohydrolase (EC 3.5.3.11), no gene assigned.
- H2O + Agmatine => NH3 + N-Carbamoylputrescine in the cytosol. Agmatine iminohydrolase (EC 3.5.3.12), no gene assigned.
- H2O + 2 H+ + N-Carbamoylputrescine => CO2 + NH3 + Putrescine in the cytosol. N-Carbamoylputrescine amidohydrolase (EC 3.5.1.53), no gene assigned.
- NAD + L-Proline <=> NADH + H+ + 1-Pyrroline-5-carboxylate in the cytosol. L-Proline:NAD+ 5-oxidoreductase (EC 1.5.1.2), no gene assigned.
- NADP + L-Proline <=> NADPH + H+ + 1-Pyrroline-5-carboxylate in the cytosol. L-Proline:NADP+ 5-oxidoreductase (EC 1.5.1.2), no gene assigned.
- 2-Oxoglutarate + N-Acetylornithine <=> L-Glutamate + 2-Acetamido-5-oxopentanoate in the cytosol. N2-Acetyl-L-ornithine:2-oxoglutarate aminotransferase (EC 2.6.1.11), no gene assigned.
- ATP + L-Glutamate + H+ <=> ADP + L-Glutamyl 5-phosphate in the cytosol. ATP:L-glutamate 5-phosphotransferase (EC 2.7.2.11), no gene assigned.
- Acetyl-CoA + L-Glutamate => CoA + H+ + N-Acetyl-L-glutamate in the cytosol. Acetyl-CoA:L-glutamate N-acetyltransferase (EC 2.3.1.1), no gene assigned.
- L-Glutamate + N-Acetylornithine <=> Ornithine + N-Acetyl-L-glutamate in the cytosol. N2-Acetyl-L-ornithine:L-glutamate N-acetyltransferase (EC 2.3.1.35), no gene assigned.
- Ornithine + H+ => CO2 + Putrescine in the cytosol. L-Ornithine carboxy-lyase (EC 4.1.1.17), no gene assigned.
- Ornithine + Carbamoylphosphate => Phosphate + 2 H+ + Citrulline in the cytosol. Carbamoyl-phosphate:L-ornithine carbamoyltransferase (EC 2.1.3.3), no gene assigned.
- ATP + H+ + N-Acetyl-L-glutamate <=> ADP + n-acetylglutamyl-phosphate in the cytosol. ATP:N-acetyl-L-glutamate 5-phosphotransferase (EC 2.7.2.8), no gene assigned.
- NADP + Phosphate + 2-Acetamido-5-oxopentanoate <=> NADPH + n-acetylglutamyl-phosphate in the cytosol. N-Acetyl-L-glutamate-5-semialdehyde:NADP+ 5-oxidoreductase (EC 1.2.1.38), no gene assigned.
- NAD + trans-4-Hydroxy-L-proline <=> NADH + H+ + 3-Hydroxy-L-1-pyrroline-5-carboxylate in the cytosol. trans-4-Hydroxy-L-proline:NAD+ 5-oxidoreductase (EC 1.5.1.2, 1.5.1.12), no gene assigned.
- NADP + trans-4-Hydroxy-L-proline <=> NADPH + H+ + 3-Hydroxy-L-1-pyrroline-5-carboxylate in the cytosol. trans-4-Hydroxy-L-proline:NADP+ 5-oxidoreductase (EC 1.5.1.2, 1.5.1.12), no gene assigned.